Roseibacterium-elongatum (paromita98/RECONSTRUCTION-OF-GENOME-SCALE-METABOLIC-MODEL): benzimidazolyl adenosylcobamide biosynthesis from adenosylcobinamide-GDP
Organism: Roseicyclus elongatus
6 reactions and 1 gene.

reaction | equation | compartment | EC | gene rule | PMID
Nicotinate-nucleotide:dimethylbenzimidazole phospho-D-ribosyltransferase | Nicotinate ribonucleotide + Dimethylbenzimidazole <-> H+ + Niacin + alpha-Ribazole 5'-phosphate | cytosol | 2.4.2.21 | NZ_CP004372_1_2070453_2071439 | -
alpha-ribazole 5-phosphate phosphatase | H2O + alpha-Ribazole 5'-phosphate -> Phosphate + alpha-Ribazole | cytosol | 3.1.3.73 | - | -
Adenosylcobalamin 5'-phosphate synthase | alpha-Ribazole + Adenosylcobinamide-GDP <-> H+ + GMP + Calomide | cytosol | 2.7.8.26 | - | -
Nicotinate-nucleotide 5-hydroxybenzimidazole phosphoribosyltransferase | Nicotinate ribonucleotide + 5-hydroxybenzimidazole -> H+ + Niacin + N1-(5-Phospho-alpha-D-ribosyl)-5-hydroxybenzimidazole | cytosol | 2.4.2.21 | NZ_CP004372_1_2070453_2071439 | -
adenosylcobinamide-GDP ribazoletransferase | Adenosylcobinamide-GDP + N1-(5-Phospho-alpha-D-ribosyl)-5-hydroxybenzimidazole -> H+ + GMP + Coalpha-[alpha-(5-hydroxybenzimidazolyl)]-Cobeta-adenosylcobamide 5'-phosphate | cytosol | 2.7.8.26 | - | -
adenosylcobalamin/?-ribazole phosphatase | H2O + Coalpha-[alpha-(5-hydroxybenzimidazolyl)]-Cobeta-adenosylcobamide 5'-phosphate -> Phosphate + Coalpha-[alpha-(5-hydroxybenzimidazolyl)]-Cobeta-adenosylcobamide | cytosol | 3.1.3.73 | - | -